One subsystem of AGORA2 Escherichia coli KTE155, a genome-scale metabolic model of Escherichia coli KTE155, version 2.01: 1156 reactions (part 1 of 5).

1. 1,5-Diaminopentane diffusion extracellular to periplasm
   1,5-Diaminopentane [extracellular space] ⇌ 1,5-Diaminopentane [periplasm]

2. Lysine/Cadaverine antiporter, periplasmatic
   1,5-Diaminopentane [cytosol] + H+ [periplasm] + L-lysine [periplasm] ⇌ 1,5-Diaminopentane [periplasm] + H+ [cytosol] + L-lysine [cytosol]

3. L-lysine reversible transport via proton symport, periplasmatic
   H+ [periplasm] + L-lysine [periplasm] ⇌ H+ [cytosol] + L-lysine [cytosol]

4. L-lysine transport out via proton antiport (cytoplasm to extracellular), periplasmatic
   H+ [periplasm] + L-lysine [cytosol] → H+ [cytosol] + L-lysine [periplasm]

5. L-lysine diffusion extracellular to periplasm
   L-lysine [extracellular space] ⇌ L-lysine [periplasm]

6. 1,5-Diaminopentane (cadaverine) export, periplasmatic
   1,5-Diaminopentane [cytosol] → 1,5-Diaminopentane [periplasm]

7. 1-hydroxy S-ibuprofen-glucuronide diffusion extracellular to periplasm
   1-hydroxy S-ibuprofen-glucuronide [extracellular space] ⇌ 1-hydroxy S-ibuprofen-glucuronide [periplasm]

8. Glucuronate transport in via proton symport (in),1-hydroxy S-ibuprofen-glucuronide, periplasmatic
   1-hydroxy S-ibuprofen-glucuronide [periplasm] + H+ [periplasm] → 1-hydroxy S-ibuprofen-glucuronide [cytosol] + H+ [cytosol]

9. beta-glucuronidase reaction product export,1-hydroxy S-ibuprofen, periplasmatic
   1-hydroxy S-ibuprofen [cytosol] → 1-hydroxy S-ibuprofen [periplasm]

10. 1-hydroxy S-ibuprofen diffusion extracellular to periplasm
   1-hydroxy S-ibuprofen [extracellular space] ⇌ 1-hydroxy S-ibuprofen [periplasm]

11. 1-OH-midazolam-glucuronide diffusion extracellular to periplasm
   1-OH-midazolam-glucuronide [extracellular space] ⇌ 1-OH-midazolam-glucuronide [periplasm]

12. Glucuronate transport in via proton symport 1-OH-midazolam-glucuronide, periplasmatic
   1-OH-midazolam-glucuronide [periplasm] + H+ [periplasm] → 1-OH-midazolam-glucuronide [cytosol] + H+ [cytosol]

13. beta-glucuronidase reaction product export 1-OH-midazolam, periplasmatic
   1-OH-midazolam [cytosol] → 1-OH-midazolam [periplasm]

14. 1-OH-midazolam diffusion extracellular to periplasm
   1-OH-midazolam [extracellular space] ⇌ 1-OH-midazolam [periplasm]

15. 2-Dehydro-3-deoxy-D-gluconate diffusion extracellular to periplasm
   2-Dehydro-3-deoxy-D-gluconate [extracellular space] ⇌ 2-Dehydro-3-deoxy-D-gluconate [periplasm]

16. 2-dehydro-3-deoxy-D-gluconate transport via proton symport, reversible, periplasmatic
   2-Dehydro-3-deoxy-D-gluconate [periplasm] + H+ [periplasm] ⇌ 2-Dehydro-3-deoxy-D-gluconate [cytosol] + H+ [cytosol]

17. 2-Demethylmenaquinone 8 diffusion extracellular to periplasm
   2-Demethylmenaquinone 8 [extracellular space] ⇌ 2-Demethylmenaquinone 8 [periplasm]

18. 2-Demethylmenaquinone 8 uptake via ABC transporter, periplasmatic
   2-Demethylmenaquinone 8 [periplasm] + ATP [cytosol] + H2O [cytosol] → 2-Demethylmenaquinone 8 [cytosol] + ADP [cytosol] + H+ [cytosol] + phosphate [cytosol]

19. 2-hydroxy-atorvastatin-acyl-glucuronide diffusion extracellular to periplasm
   2-hydroxy-atorvastatin-acyl-glucuronide [extracellular space] ⇌ 2-hydroxy-atorvastatin-acyl-glucuronide [periplasm]

20. Glucuronate transport in via proton symport 2-hydroxy-atorvastatin-acyl-glucuronide, periplasmatic
   2-hydroxy-atorvastatin-acyl-glucuronide [periplasm] + H+ [periplasm] → 2-hydroxy-atorvastatin-acyl-glucuronide [cytosol] + H+ [cytosol]

21. beta-glucuronidase reaction product export 2-hydroxy-atorvastatin-acid / ortho-hydroxy-atorvastatin acid, periplasmatic
   2-hydroxy-atorvastatin-acid / ortho-hydroxy-atorvastatin acid [cytosol] → 2-hydroxy-atorvastatin-acid / ortho-hydroxy-atorvastatin acid [periplasm]

22. 2-hydroxy-atorvastatin-acid / ortho-hydroxy-atorvastatin acid diffusion extracellular to periplasm
   2-hydroxy-atorvastatin-acid / ortho-hydroxy-atorvastatin acid [extracellular space] ⇌ 2-hydroxy-atorvastatin-acid / ortho-hydroxy-atorvastatin acid [periplasm]

23. 2-hydroxy-atorvastatin-lactone-glucuronide diffusion extracellular to periplasm
   2-hydroxy-atorvastatin-lactone-glucuronide [extracellular space] ⇌ 2-hydroxy-atorvastatin-lactone-glucuronide [periplasm]

24. Glucuronate transport in via proton symport 2-hydroxy-atorvastatin-lactone-glucuronide, periplasmatic
   2-hydroxy-atorvastatin-lactone-glucuronide [periplasm] + H+ [periplasm] → 2-hydroxy-atorvastatin-lactone-glucuronide [cytosol] + H+ [cytosol]

25. beta-glucuronidase reaction product export 2-hydroxy-atorvastatin-lactone / ortho-hydroxy-atorvastatin lactone, periplasmatic
   2-hydroxy-atorvastatin-lactone / ortho-hydroxy-atorvastatin lactone [cytosol] → 2-hydroxy-atorvastatin-lactone / ortho-hydroxy-atorvastatin lactone [periplasm]

26. 2-hydroxy-atorvastatin-lactone / ortho-hydroxy-atorvastatin lactone diffusion extracellular to periplasm
   2-hydroxy-atorvastatin-lactone / ortho-hydroxy-atorvastatin lactone [extracellular space] ⇌ 2-hydroxy-atorvastatin-lactone / ortho-hydroxy-atorvastatin lactone [periplasm]

27. 2-hydroxy S-ibuprofen-glucuronide diffusion extracellular to periplasm
   2-hydroxy S-ibuprofen-glucuronide [extracellular space] ⇌ 2-hydroxy S-ibuprofen-glucuronide [periplasm]

28. Glucuronate transport in via proton symport (in),2-hydroxy S-ibuprofen-glucuronide, periplasmatic
   2-hydroxy S-ibuprofen-glucuronide [periplasm] + H+ [periplasm] → 2-hydroxy S-ibuprofen-glucuronide [cytosol] + H+ [cytosol]

29. beta-glucuronidase reaction product export,2-hydroxy-S-ibuprofen, periplasmatic
   2-hydroxy-S-ibuprofen [cytosol] → 2-hydroxy-S-ibuprofen [periplasm]

30. 2-hydroxy-S-ibuprofen diffusion extracellular to periplasm
   2-hydroxy-S-ibuprofen [extracellular space] ⇌ 2-hydroxy-S-ibuprofen [periplasm]

31. 2-Hydroxyphenylacetate diffusion extracellular to periplasm
   2-Hydroxyphenylacetate [extracellular space] ⇌ 2-Hydroxyphenylacetate [periplasm]

32. 2-Hydroxyphenylacetate transport in via proton symport reversible, periplasmatic
   2-Hydroxyphenylacetate [periplasm] + H+ [periplasm] ⇌ 2-Hydroxyphenylacetate [cytosol] + H+ [cytosol]

33. 2-Oxobutanoate diffusion extracellular to periplasm
   2-Oxobutanoate [extracellular space] ⇌ 2-Oxobutanoate [periplasm]

34. 2-Oxobutanoate transport via proton symport, reversible, periplasmatic
   2-Oxobutanoate [periplasm] + H+ [periplasm] ⇌ 2-Oxobutanoate [cytosol] + H+ [cytosol]

35. 2-Hydroxy Carbamazepine Glucuronide diffusion extracellular to periplasm
   2-Hydroxy Carbamazepine Glucuronide [extracellular space] ⇌ 2-Hydroxy Carbamazepine Glucuronide [periplasm]

36. Glucuronate transport in via proton symport 2-Hydroxy Carbamazepine Glucuronide, periplasmatic
   2-Hydroxy Carbamazepine Glucuronide [periplasm] + H+ [periplasm] → 2-Hydroxy Carbamazepine Glucuronide [cytosol] + H+ [cytosol]

37. beta-glucuronidase reaction product export 2-Hydroxycarbamazepine, periplasmatic
   2-Hydroxycarbamazepine [cytosol] → 2-Hydroxycarbamazepine [periplasm]

38. 2-Hydroxycarbamazepine diffusion extracellular to periplasm
   2-Hydroxycarbamazepine [extracellular space] ⇌ 2-Hydroxycarbamazepine [periplasm]

39. 2-Hydroxymetronidazole Glucuronide diffusion extracellular to periplasm
   2-Hydroxymetronidazole Glucuronide [extracellular space] ⇌ 2-Hydroxymetronidazole Glucuronide [periplasm]

40. Glucuronate transport in via proton symport 2-Hydroxymetronidazole Glucuronide, periplasmatic
   2-Hydroxymetronidazole Glucuronide [periplasm] + H+ [periplasm] → 2-Hydroxymetronidazole Glucuronide [cytosol] + H+ [cytosol]

41. beta-glucuronidase reaction product export 2-Hydroxymetronidazole, periplasmatic
   2-Hydroxymetronidazole [cytosol] → 2-Hydroxymetronidazole [periplasm]

42. 2-Hydroxymetronidazole diffusion extracellular to periplasm
   2-Hydroxymetronidazole [extracellular space] ⇌ 2-Hydroxymetronidazole [periplasm]

43. L-dopa diffusion extracellular to periplasm
   L-dopa [extracellular space] ⇌ L-dopa [periplasm]

44. L-Dopa/Dopamine antiport, periplasmatic
   L-dopa [periplasm] + Dopamine [cytosol] ⇌ L-dopa [cytosol] + Dopamine [periplasm]

45. Dopamine diffusion extracellular to periplasm
   Dopamine [extracellular space] ⇌ Dopamine [periplasm]

46. 3-hydroxy S-ibuprofen-glucuronide diffusion extracellular to periplasm
   3-hydroxy S-ibuprofen-glucuronide [extracellular space] ⇌ 3-hydroxy S-ibuprofen-glucuronide [periplasm]

47. Glucuronate transport in via proton symport (in),3-hydroxy S-ibuprofen-glucuronide, periplasmatic
   3-hydroxy S-ibuprofen-glucuronide [periplasm] + H+ [periplasm] → 3-hydroxy S-ibuprofen-glucuronide [cytosol] + H+ [cytosol]

48. beta-glucuronidase reaction product export,3-hydroxy S-ibuprofen, periplasmatic
   3-hydroxy S-ibuprofen [cytosol] → 3-hydroxy S-ibuprofen [periplasm]

49. 3-hydroxy S-ibuprofen diffusion extracellular to periplasm
   3-hydroxy S-ibuprofen [extracellular space] ⇌ 3-hydroxy S-ibuprofen [periplasm]

50. beta-glucuronidase reaction product export 3-methoxy-acetaminophen, periplasmatic
   3-methoxy-acetaminophen [cytosol] → 3-methoxy-acetaminophen [periplasm]

51. 3-methoxy-acetaminophen diffusion extracellular to periplasm
   3-methoxy-acetaminophen [extracellular space] ⇌ 3-methoxy-acetaminophen [periplasm]

52. 3-Hydroxy Carbamazepine Glucuronide diffusion extracellular to periplasm
   3-Hydroxy Carbamazepine Glucuronide [extracellular space] ⇌ 3-Hydroxy Carbamazepine Glucuronide [periplasm]

53. Glucuronate transport in via proton symport 3-Hydroxy Carbamazepine Glucuronide, periplasmatic
   3-Hydroxy Carbamazepine Glucuronide [periplasm] + H+ [periplasm] → 3-Hydroxy Carbamazepine Glucuronide [cytosol] + H+ [cytosol]

54. beta-glucuronidase reaction product export 3-Hydroxycarbamazepine, periplasmatic
   3-Hydroxycarbamazepine [cytosol] → 3-Hydroxycarbamazepine [periplasm]

55. 3-Hydroxycarbamazepine diffusion extracellular to periplasm
   3-Hydroxycarbamazepine [extracellular space] ⇌ 3-Hydroxycarbamazepine [periplasm]

56. 3-Hydroxydesloratadine Glucuronide diffusion extracellular to periplasm
   3-Hydroxydesloratadine Glucuronide [extracellular space] ⇌ 3-Hydroxydesloratadine Glucuronide [periplasm]

57. Glucuronate transport in via proton symport 3-Hydroxydesloratadine Glucuronide, periplasmatic
   3-Hydroxydesloratadine Glucuronide [periplasm] + H+ [periplasm] → 3-Hydroxydesloratadine Glucuronide [cytosol] + H+ [cytosol]

58. beta-glucuronidase reaction product export 3-Hydroxydesloratadine, periplasmatic
   3-Hydroxydesloratadine [cytosol] → 3-Hydroxydesloratadine [periplasm]

59. 3-Hydroxydesloratadine diffusion extracellular to periplasm
   3-Hydroxydesloratadine [extracellular space] ⇌ 3-Hydroxydesloratadine [periplasm]

60. 3-Hydroxy N-Desethylamiodarone Glucuronide (3-Hydroxy_MDEA_Glc) (M15) diffusion extracellular to periplasm
   3-Hydroxy N-Desethylamiodarone Glucuronide (3-Hydroxy_MDEA_Glc) (M15) [extracellular space] ⇌ 3-Hydroxy N-Desethylamiodarone Glucuronide (3-Hydroxy_MDEA_Glc) (M15) [periplasm]

61. Glucuronate transport in via proton symport 3-Hydroxy N-Desethylamiodarone Glucuronide (3-Hydroxy_MDEA_Glc) (M15), periplasmatic
   3-Hydroxy N-Desethylamiodarone Glucuronide (3-Hydroxy_MDEA_Glc) (M15) [periplasm] + H+ [periplasm] → 3-Hydroxy N-Desethylamiodarone Glucuronide (3-Hydroxy_MDEA_Glc) (M15) [cytosol] + H+ [cytosol]

62. beta-glucuronidase reaction product export 3-Hydroxy N-Desethylamiodarone (3-Hydroxy_MDEA) (M8), periplasmatic
   3-Hydroxy N-Desethylamiodarone (3-Hydroxy_MDEA) (M8) [cytosol] → 3-Hydroxy N-Desethylamiodarone (3-Hydroxy_MDEA) (M8) [periplasm]

63. 3-Hydroxy N-Desethylamiodarone (3-Hydroxy_MDEA) (M8) diffusion extracellular to periplasm
   3-Hydroxy N-Desethylamiodarone (3-Hydroxy_MDEA) (M8) [extracellular space] ⇌ 3-Hydroxy N-Desethylamiodarone (3-Hydroxy_MDEA) (M8) [periplasm]

64. 3-Hydroxymorphinan O-Glucuronide diffusion extracellular to periplasm
   3-Hydroxymorphinan O-Glucuronide [extracellular space] ⇌ 3-Hydroxymorphinan O-Glucuronide [periplasm]

65. Glucuronate transport in via proton symport 3-Hydroxymorphinan O-Glucuronide, periplasmatic
   3-Hydroxymorphinan O-Glucuronide [periplasm] + H+ [periplasm] → 3-Hydroxymorphinan O-Glucuronide [cytosol] + H+ [cytosol]

66. beta-glucuronidase reaction product export 3-Hydroxymorphinan, periplasmatic
   3-Hydroxymorphinan [cytosol] → 3-Hydroxymorphinan [periplasm]

67. 3-Hydroxymorphinan diffusion extracellular to periplasm
   3-Hydroxymorphinan [extracellular space] ⇌ 3-Hydroxymorphinan [periplasm]

68. 4-Aminobutanoate diffusion extracellular to periplasm
   4-Aminobutanoate [extracellular space] ⇌ 4-Aminobutanoate [periplasm]

69. 4-aminobutyrate reversible transport in via proton symport, irreversible, periplasmatic
   4-Aminobutanoate [periplasm] + H+ [periplasm] → 4-Aminobutanoate [cytosol] + H+ [cytosol]

70. 4-aminobutyrate/glutamate antiport, periplasmatic
   4-Aminobutanoate [cytosol] + L-glutamate [periplasm] ⇌ 4-Aminobutanoate [periplasm] + L-glutamate [cytosol]

71. 4-Aminobenzoate diffusion extracellular to periplasm
   4-Aminobenzoate [extracellular space] ⇌ 4-Aminobenzoate [periplasm]

72. 4-aminobenzoic acid transport via proton symport, periplasmatic
   4-Aminobenzoate [periplasm] + H+ [periplasm] → 4-Aminobenzoate [cytosol] + H+ [cytosol]

73. 4-Dehydroxytempol 1-O-Glucuronide diffusion extracellular to periplasm
   4-Dehydroxytempol 1-O-Glucuronide [extracellular space] ⇌ 4-Dehydroxytempol 1-O-Glucuronide [periplasm]

74. Glucuronate transport in via proton symport 4-Dehydroxytempol 1-O-Glucuronide, periplasmatic
   4-Dehydroxytempol 1-O-Glucuronide [periplasm] + H+ [periplasm] → 4-Dehydroxytempol 1-O-Glucuronide [cytosol] + H+ [cytosol]

75. beta-glucuronidase reaction product export 4-Dehydroxytempol, periplasmatic
   4-Dehydroxytempol [cytosol] → 4-Dehydroxytempol [periplasm]

76. 4-Dehydroxytempol diffusion extracellular to periplasm
   4-Dehydroxytempol [extracellular space] ⇌ 4-Dehydroxytempol [periplasm]

77. 4-OH-midazolam-glucuronide diffusion extracellular to periplasm
   4-OH-midazolam-glucuronide [extracellular space] ⇌ 4-OH-midazolam-glucuronide [periplasm]

78. Glucuronate transport in via proton symport 4-OH-midazolam-glucuronide, periplasmatic
   4-OH-midazolam-glucuronide [periplasm] + H+ [periplasm] → 4-OH-midazolam-glucuronide [cytosol] + H+ [cytosol]

79. (4-hydroxyphenyl)acetaldehyde diffusion extracellular to periplasm
   (4-hydroxyphenyl)acetaldehyde [extracellular space] ⇌ (4-hydroxyphenyl)acetaldehyde [periplasm]

80. (4-hydroxyphenyl)acetaldehyde transport in via proton symport reversible, periplasmatic
   (4-hydroxyphenyl)acetaldehyde [periplasm] + H+ [periplasm] ⇌ (4-hydroxyphenyl)acetaldehyde [cytosol] + H+ [cytosol]

81. beta-glucuronidase reaction product export 4-OH-midazolam, periplasmatic
   4-OH-midazolam [cytosol] → 4-OH-midazolam [periplasm]

82. 4-OH-midazolam diffusion extracellular to periplasm
   4-OH-midazolam [extracellular space] ⇌ 4-OH-midazolam [periplasm]

83. 4-Hydroxydiclofenac Glucuronide diffusion extracellular to periplasm
   4-Hydroxydiclofenac Glucuronide [extracellular space] ⇌ 4-Hydroxydiclofenac Glucuronide [periplasm]

84. Glucuronate transport in via proton symport 4-Hydroxydiclofenac Glucuronide, periplasmatic
   4-Hydroxydiclofenac Glucuronide [periplasm] + H+ [periplasm] → 4-Hydroxydiclofenac Glucuronide [cytosol] + H+ [cytosol]

85. beta-glucuronidase reaction product export 4-Hydroxydiclofenac, periplasmatic
   4-Hydroxydiclofenac [cytosol] → 4-Hydroxydiclofenac [periplasm]

86. 4-Hydroxydiclofenac diffusion extracellular to periplasm
   4-Hydroxydiclofenac [extracellular space] ⇌ 4-Hydroxydiclofenac [periplasm]

87. 4-Hydroxybenzyl Ketoprofen Glucuronide diffusion extracellular to periplasm
   4-Hydroxybenzyl Ketoprofen Glucuronide [extracellular space] ⇌ 4-Hydroxybenzyl Ketoprofen Glucuronide [periplasm]

88. Glucuronate transport in via proton symport 4-Hydroxybenzyl Ketoprofen Glucuronide, periplasmatic
   4-Hydroxybenzyl Ketoprofen Glucuronide [periplasm] + H+ [periplasm] → 4-Hydroxybenzyl Ketoprofen Glucuronide [cytosol] + H+ [cytosol]

89. beta-glucuronidase reaction product export 4-Hydroxybenzyl Ketoprofen, periplasmatic
   4-Hydroxybenzyl Ketoprofen [cytosol] → 4-Hydroxybenzyl Ketoprofen [periplasm]

90. 4-Hydroxybenzyl Ketoprofen diffusion extracellular to periplasm
   4-Hydroxybenzyl Ketoprofen [extracellular space] ⇌ 4-Hydroxybenzyl Ketoprofen [periplasm]

91. 4-Hydroxy Levamisole Glucuronide diffusion extracellular to periplasm
   4-Hydroxy Levamisole Glucuronide [extracellular space] ⇌ 4-Hydroxy Levamisole Glucuronide [periplasm]

92. Glucuronate transport in via proton symport 4-Hydroxy Levamisole Glucuronide, periplasmatic
   4-Hydroxy Levamisole Glucuronide [periplasm] + H+ [periplasm] → 4-Hydroxy Levamisole Glucuronide [cytosol] + H+ [cytosol]

93. beta-glucuronidase reaction product export 4-Hydroxy Levamisole (M1), periplasmatic
   4-Hydroxy Levamisole (M1) [cytosol] → 4-Hydroxy Levamisole (M1) [periplasm]

94. 4-Hydroxy Levamisole (M1) diffusion extracellular to periplasm
   4-Hydroxy Levamisole (M1) [extracellular space] ⇌ 4-Hydroxy Levamisole (M1) [periplasm]

95. 4-Hydroxymethamphetamine Glucuronide diffusion extracellular to periplasm
   4-Hydroxymethamphetamine Glucuronide [extracellular space] ⇌ 4-Hydroxymethamphetamine Glucuronide [periplasm]

96. Glucuronate transport in via proton symport 4-Hydroxymethamphetamine Glucuronide, periplasmatic
   4-Hydroxymethamphetamine Glucuronide [periplasm] + H+ [periplasm] → 4-Hydroxymethamphetamine Glucuronide [cytosol] + H+ [cytosol]

97. beta-glucuronidase reaction product export 4-Hydroxymethamphetamine, periplasmatic
   4-Hydroxymethamphetamine [cytosol] → 4-Hydroxymethamphetamine [periplasm]

98. 4-Hydroxymethamphetamine diffusion extracellular to periplasm
   4-Hydroxymethamphetamine [extracellular space] ⇌ 4-Hydroxymethamphetamine [periplasm]

99. 4-Hydroxypropranolol Glucuronide diffusion extracellular to periplasm
   4-Hydroxypropranolol Glucuronide [extracellular space] ⇌ 4-Hydroxypropranolol Glucuronide [periplasm]

100. Glucuronate transport in via proton symport 4-Hydroxypropranolol Glucuronide, periplasmatic
   4-Hydroxypropranolol Glucuronide [periplasm] + H+ [periplasm] → 4-Hydroxypropranolol Glucuronide [cytosol] + H+ [cytosol]

101. beta-glucuronidase reaction product export 4-Hydroxypropanolol, periplasmatic
   4-Hydroxypropanolol [cytosol] → 4-Hydroxypropanolol [periplasm]

102. 4-Hydroxypropanolol diffusion extracellular to periplasm
   4-Hydroxypropanolol [extracellular space] ⇌ 4-Hydroxypropanolol [periplasm]

103. 4-Hydroxy Triazolam Glucuronide diffusion extracellular to periplasm
   4-Hydroxy Triazolam Glucuronide [extracellular space] ⇌ 4-Hydroxy Triazolam Glucuronide [periplasm]

104. Glucuronate transport in via proton symport 4-Hydroxy Triazolam Glucuronide, periplasmatic
   4-Hydroxy Triazolam Glucuronide [periplasm] + H+ [periplasm] → 4-Hydroxy Triazolam Glucuronide [cytosol] + H+ [cytosol]

105. beta-glucuronidase reaction product export 4-Hydroxytriazolam, periplasmatic
   4-Hydroxytriazolam [cytosol] → 4-Hydroxytriazolam [periplasm]

106. 4-Hydroxytriazolam diffusion extracellular to periplasm
   4-Hydroxytriazolam [extracellular space] ⇌ 4-Hydroxytriazolam [periplasm]

107. 4-Hydroxyvoriconazole Glucuronide diffusion extracellular to periplasm
   4-Hydroxyvoriconazole Glucuronide [extracellular space] ⇌ 4-Hydroxyvoriconazole Glucuronide [periplasm]

108. Glucuronate transport in via proton symport 4-Hydroxyvoriconazole Glucuronide, periplasmatic
   4-Hydroxyvoriconazole Glucuronide [periplasm] + H+ [periplasm] → 4-Hydroxyvoriconazole Glucuronide [cytosol] + H+ [cytosol]

109. beta-glucuronidase reaction product export 4-Hydroxyvoriconazole, periplasmatic
   4-Hydroxyvoriconazole [cytosol] → 4-Hydroxyvoriconazole [periplasm]

110. 4-Hydroxyvoriconazole diffusion extracellular to periplasm
   4-Hydroxyvoriconazole [extracellular space] ⇌ 4-Hydroxyvoriconazole [periplasm]

111. 5-aminosalicylic acid (Mesalamine) diffusion extracellular to periplasm
   5-Aminosalicylic Acid (Mesalamine) [extracellular space] ⇌ 5-Aminosalicylic Acid (Mesalamine) [periplasm]

112. 5-aminosalicylic acid permease, periplasmatic
   5-Aminosalicylic Acid (Mesalamine) [periplasm] ⇌ 5-Aminosalicylic Acid (Mesalamine) [cytosol]

113. 5-Fluorouracil diffusion extracellular to periplasm
   5-Fluorouracil [extracellular space] ⇌ 5-Fluorouracil [periplasm]

114. 5-Fluorouracil transport via Faciliated Diffusion, periplasmatic
   5-Fluorouracil [periplasm] ⇌ 5-Fluorouracil [cytosol]

115. 5-Methyltetrahydrofolate diffusion extracellular to periplasm
   5-Methyltetrahydrofolate [extracellular space] ⇌ 5-Methyltetrahydrofolate [periplasm]

116. 5-hydroxy-fluvastatin-glucuronide diffusion extracellular to periplasm
   5-hydroxy-fluvastatin-glucuronide [extracellular space] ⇌ 5-hydroxy-fluvastatin-glucuronide [periplasm]

117. Glucuronate transport in via proton symport 5-hydroxy-fluvastatin-glucuronide, periplasmatic
   5-hydroxy-fluvastatin-glucuronide [periplasm] + H+ [periplasm] → 5-hydroxy-fluvastatin-glucuronide [cytosol] + H+ [cytosol]

118. beta-glucuronidase reaction product export 5-hydroxy-fluvastatin, periplasmatic
   5-hydroxy-fluvastatin [cytosol] → 5-hydroxy-fluvastatin [periplasm]

119. 5-hydroxy-fluvastatin diffusion extracellular to periplasm
   5-hydroxy-fluvastatin [extracellular space] ⇌ 5-hydroxy-fluvastatin [periplasm]

120. 5-Hydroxy-Sulfapyridine-O-Glucuronide diffusion extracellular to periplasm
   5-Hydroxy-Sulfapyridine-O-Glucuronide [extracellular space] ⇌ 5-Hydroxy-Sulfapyridine-O-Glucuronide [periplasm]

121. Glucuronate transport in via proton symport 5-Hydroxy-Sulfapyridine-O-Glucuronide, periplasmatic
   5-Hydroxy-Sulfapyridine-O-Glucuronide [periplasm] + H+ [periplasm] → 5-Hydroxy-Sulfapyridine-O-Glucuronide [cytosol] + H+ [cytosol]

122. beta-glucuronidase reaction product export 5-Hydroxy-Sulfapyridine, periplasmatic
   5-Hydroxy-Sulfapyridine [cytosol] → 5-Hydroxy-Sulfapyridine [periplasm]

123. 5-Hydroxy-Sulfapyridine diffusion extracellular to periplasm
   5-Hydroxy-Sulfapyridine [extracellular space] ⇌ 5-Hydroxy-Sulfapyridine [periplasm]

124. 6-beta-OH-gliclazide-glucuronide diffusion extracellular to periplasm
   6-beta-OH-gliclazide-glucuronide [extracellular space] ⇌ 6-beta-OH-gliclazide-glucuronide [periplasm]

125. Glucuronate transport in via proton symport 6-beta-OH-gliclazide-glucuronide, periplasmatic
   6-beta-OH-gliclazide-glucuronide [periplasm] + H+ [periplasm] → 6-beta-OH-gliclazide-glucuronide [cytosol] + H+ [cytosol]

126. beta-glucuronidase reaction product export 6-beta-OH-gliclazide, periplasmatic
   6-beta-OH-gliclazide [cytosol] → 6-beta-OH-gliclazide [periplasm]

127. 6-beta-OH-gliclazide diffusion extracellular to periplasm
   6-beta-OH-gliclazide [extracellular space] ⇌ 6-beta-OH-gliclazide [periplasm]

128. 6-hydroxy-fluvastatin-glucuronide diffusion extracellular to periplasm
   6-hydroxy-fluvastatin-glucuronide [extracellular space] ⇌ 6-hydroxy-fluvastatin-glucuronide [periplasm]

129. Glucuronate transport in via proton symport 6-hydroxy-fluvastatin-glucuronide, periplasmatic
   6-hydroxy-fluvastatin-glucuronide [periplasm] + H+ [periplasm] → 6-hydroxy-fluvastatin-glucuronide [cytosol] + H+ [cytosol]

130. beta-glucuronidase reaction product export 6-hydroxy-fluvastatin, periplasmatic
   6-hydroxy-fluvastatin [cytosol] → 6-hydroxy-fluvastatin [periplasm]

131. 6-hydroxy-fluvastatin diffusion extracellular to periplasm
   6-hydroxy-fluvastatin [extracellular space] ⇌ 6-hydroxy-fluvastatin [periplasm]

132. 7-Aminoclonazepam diffusion extracellular to periplasm
   7-Aminoclonazepam [extracellular space] ⇌ 7-Aminoclonazepam [periplasm]

133. 7-beta-OH-gliclazide-glucuronide diffusion extracellular to periplasm
   7-beta-OH-gliclazide-glucuronide [extracellular space] ⇌ 7-beta-OH-gliclazide-glucuronide [periplasm]

134. Glucuronate transport in via proton symport (in),7-beta-OH-gliclazide-glucuronide, periplasmatic
   7-beta-OH-gliclazide-glucuronide [periplasm] + H+ [periplasm] → 7-beta-OH-gliclazide-glucuronide [cytosol] + H+ [cytosol]

135. beta-glucuronidase reaction product export,7-beta-OH-gliclazide, periplasmatic
   7-beta-OH-gliclazide [cytosol] → 7-beta-OH-gliclazide [periplasm]

136. 7-beta-OH-gliclazide diffusion extracellular to periplasm
   7-beta-OH-gliclazide [extracellular space] ⇌ 7-beta-OH-gliclazide [periplasm]

137. 7-Dehydrochenodeoxycholate diffusion extracellular to periplasm
   7-Dehydrochenodeoxycholate [extracellular space] ⇌ 7-Dehydrochenodeoxycholate [periplasm]

138. 3alpha,12alpha-Dihydroxy-7-oxo-5beta-cholanate diffusion extracellular to periplasm
   3alpha,12alpha-Dihydroxy-7-oxo-5beta-cholanate [extracellular space] ⇌ 3alpha,12alpha-Dihydroxy-7-oxo-5beta-cholanate [periplasm]

139. Bile acid transport, 7-Dehydrocholate, periplasmatic
   3alpha,12alpha-Dihydroxy-7-oxo-5beta-cholanate [periplasm] + H+ [periplasm] ⇌ 3alpha,12alpha-Dihydroxy-7-oxo-5beta-cholanate [cytosol] + H+ [cytosol]

140. 7-hydroxy-Efavirenz Glucuronide diffusion extracellular to periplasm
   7-hydroxy-Efavirenz Glucuronide [extracellular space] ⇌ 7-hydroxy-Efavirenz Glucuronide [periplasm]

141. Glucuronate transport in via proton symport 7-hydroxy-Efavirenz Glucuronide, periplasmatic
   7-hydroxy-Efavirenz Glucuronide [periplasm] + H+ [periplasm] → 7-hydroxy-Efavirenz Glucuronide [cytosol] + H+ [cytosol]

142. beta-glucuronidase reaction product export 7-hydroxy-Efavirenz, periplasmatic
   7-hydroxy-Efavirenz [cytosol] → 7-hydroxy-Efavirenz [periplasm]

143. 7-hydroxy-Efavirenz diffusion extracellular to periplasm
   7-hydroxy-Efavirenz [extracellular space] ⇌ 7-hydroxy-Efavirenz [periplasm]

144. 8,14-Dihydroxyefavirenz Glucuronide diffusion extracellular to periplasm
   8,14-Dihydroxyefavirenz Glucuronide [extracellular space] ⇌ 8,14-Dihydroxyefavirenz Glucuronide [periplasm]

145. Glucuronate transport in via proton symport 8 14-Dihydroxyefavirenz Glucuronide, periplasmatic
   8,14-Dihydroxyefavirenz Glucuronide [periplasm] + H+ [periplasm] → 8,14-Dihydroxyefavirenz Glucuronide [cytosol] + H+ [cytosol]

146. beta-glucuronidase reaction product export 8 14-Dihydroxyefavirenz, periplasmatic
   8,14-Dihydroxyefavirenz [cytosol] → 8,14-Dihydroxyefavirenz [periplasm]

147. 8,14-Dihydroxyefavirenz diffusion extracellular to periplasm
   8,14-Dihydroxyefavirenz [extracellular space] ⇌ 8,14-Dihydroxyefavirenz [periplasm]

148. 8-hydroxy-Efavirenz Glucuronide diffusion extracellular to periplasm
   8-hydroxy-Efavirenz Glucuronide [extracellular space] ⇌ 8-hydroxy-Efavirenz Glucuronide [periplasm]

149. Glucuronate transport in via proton symport 8-hydroxy-Efavirenz Glucuronide, periplasmatic
   8-hydroxy-Efavirenz Glucuronide [periplasm] + H+ [periplasm] → 8-hydroxy-Efavirenz Glucuronide [cytosol] + H+ [cytosol]

150. beta-glucuronidase reaction product export 8-hydroxy-Efavirenz, periplasmatic
   8-hydroxy-Efavirenz [cytosol] → 8-hydroxy-Efavirenz [periplasm]

151. 8-hydroxy-Efavirenz diffusion extracellular to periplasm
   8-hydroxy-Efavirenz [extracellular space] ⇌ 8-hydroxy-Efavirenz [periplasm]

152. N-Acetyl-5-Aminosalicylic Acid permease, periplasmatic
   N-Acetyl-5-Aminosalicylic Acid [cytosol] ⇌ N-Acetyl-5-Aminosalicylic Acid [periplasm]

153. N-Acetyl-5-Aminosalicylic Acid diffusion extracellular to periplasm
   N-Acetyl-5-Aminosalicylic Acid [extracellular space] ⇌ N-Acetyl-5-Aminosalicylic Acid [periplasm]

154. acetoacetate diffusion extracellular to periplasm
   Acetoacetate [extracellular space] ⇌ Acetoacetate [periplasm]

155. Acetoacetate Transport via Proton Symport, periplasmatic
   Acetoacetate [periplasm] + H+ [periplasm] ⇌ Acetoacetate [cytosol] + H+ [cytosol]

156. acetaldehyde diffusion extracellular to periplasm
   Acetaldehyde [extracellular space] ⇌ Acetaldehyde [periplasm]

157. Acetaldehyde Reversible Transport, periplasmatic
   Acetaldehyde [periplasm] ⇌ Acetaldehyde [cytosol]

158. N-acetyl-D-glucosamine diffusion extracellular to periplasm
   N-acetyl-D-glucosamine [extracellular space] ⇌ N-acetyl-D-glucosamine [periplasm]

159. N-Acetyl-D-glucosamine transport via PEP:Pyr PTS, periplasmatic
   N-acetyl-D-glucosamine [periplasm] + Phosphoenolpyruvate [cytosol] → N-acetyl-D-glucosamine 6-phosphate(2-) [cytosol] + Pyruvate [cytosol]

160. N-Acetylisoniazid permease, periplasmatic
   N-Acetylisoniazid [cytosol] ⇌ N-Acetylisoniazid [periplasm]

161. N-Acetylisoniazid diffusion extracellular to periplasm
   N-Acetylisoniazid [extracellular space] ⇌ N-Acetylisoniazid [periplasm]

162. Acetaminophen glucuronide diffusion extracellular to periplasm
   Acetaminophen glucuronide [extracellular space] ⇌ Acetaminophen glucuronide [periplasm]

163. Glucuronate transport in via proton symport Acetaminophen glucuronide, periplasmatic
   Acetaminophen glucuronide [periplasm] + H+ [periplasm] → Acetaminophen glucuronide [cytosol] + H+ [cytosol]

164. Acetaminophen Glucuronide diffusion extracellular to periplasm
   Acetaminophen Glucuronide [extracellular space] ⇌ Acetaminophen Glucuronide [periplasm]

165. Glucuronate transport in via proton symport Acetaminophen Glucuronide, periplasmatic
   Acetaminophen Glucuronide [periplasm] + H+ [periplasm] → Acetaminophen Glucuronide [cytosol] + H+ [cytosol]

166. beta-glucuronidase reaction product export Acetaminophen, periplasmatic
   acetaminophen/ paracetamol [cytosol] → acetaminophen/ paracetamol [periplasm]

167. acetaminophen/ paracetamol diffusion extracellular to periplasm
   acetaminophen/ paracetamol [extracellular space] ⇌ acetaminophen/ paracetamol [periplasm]

168. Acetyl 4-Aminobenzoylglycine Glucuronide diffusion extracellular to periplasm
   Acetyl 4-Aminobenzoylglycine Glucuronide [extracellular space] ⇌ Acetyl 4-Aminobenzoylglycine Glucuronide [periplasm]

169. Glucuronate transport in via proton symport Acetyl 4-Aminobenzoylglycine Glucuronide, periplasmatic
   Acetyl 4-Aminobenzoylglycine Glucuronide [periplasm] + H+ [periplasm] → Acetyl 4-Aminobenzoylglycine Glucuronide [cytosol] + H+ [cytosol]

170. beta-glucuronidase reaction product export Acetyl 4-Aminobenzoylglycine, periplasmatic
   Acetyl 4-Aminobenzoylglycine [cytosol] → Acetyl 4-Aminobenzoylglycine [periplasm]

171. Acetyl 4-Aminobenzoylglycine diffusion extracellular to periplasm
   Acetyl 4-Aminobenzoylglycine [extracellular space] ⇌ Acetyl 4-Aminobenzoylglycine [periplasm]

172. acetate diffusion extracellular to periplasm
   Acetate [extracellular space] ⇌ Acetate [periplasm]

173. acetate transporter, periplasmatic
   Acetate [periplasm] ⇌ Acetate [cytosol]

174. Adenosine diffusion extracellular to periplasm
   Adenosine [extracellular space] ⇌ Adenosine [periplasm]

175. Adenosine Transport Cnt3, periplasmatic
   Adenosine [periplasm] + H+ [periplasm] ⇌ Adenosine [cytosol] + H+ [cytosol]

176. Adenosylcobalamin diffusion extracellular to periplasm
   Adenosylcobalamin [extracellular space] ⇌ Adenosylcobalamin [periplasm]

177. Adenosylcobalamin transport via ABC system, periplasmatic
   Adenosylcobalamin [periplasm] + ATP [cytosol] + H2O [cytosol] → Adenosylcobalamin [cytosol] + ADP [cytosol] + H+ [cytosol] + phosphate [cytosol]

178. Release of B12 by SIMPle Diffusion, periplasmatic
   Adenosylcobalamin [cytosol] → Adenosylcobalamin [periplasm]

179. 2-Oxoglutarate diffusion extracellular to periplasm
   2-Oxoglutarate [extracellular space] ⇌ 2-Oxoglutarate [periplasm]

180. 2-oxoglutarate reversible transport via symport, periplasmatic
   2-Oxoglutarate [periplasm] + H+ [periplasm] ⇌ 2-Oxoglutarate [cytosol] + H+ [cytosol]

181. L-alanyl-L-aspartate diffusion extracellular to periplasm
   L-alanyl-L-aspartate [extracellular space] ⇌ L-alanyl-L-aspartate [periplasm]

182. L-alanyl-L-aspartate transport via ABC system, periplasmatic
   L-alanyl-L-aspartate [periplasm] + ATP [cytosol] + H2O [cytosol] → ADP [cytosol] + L-alanyl-L-aspartate [cytosol] + H+ [cytosol] + phosphate [cytosol]

183. L-alanyl-L-glutamine diffusion extracellular to periplasm
   L-alanyl-L-glutamine [extracellular space] ⇌ L-alanyl-L-glutamine [periplasm]

184. L-alanyl-L-glutamine transport via ABC system, periplasmatic
   L-alanyl-L-glutamine [periplasm] + ATP [cytosol] + H2O [cytosol] → ADP [cytosol] + L-alanyl-L-glutamine [cytosol] + H+ [cytosol] + phosphate [cytosol]

185. L-alanyl-L-glutamate diffusion extracellular to periplasm
   L-alanyl-L-glutamate [extracellular space] ⇌ L-alanyl-L-glutamate [periplasm]

186. L-alanyl-L-glutamate transport via ABC system, periplasmatic
   L-alanyl-L-glutamate [periplasm] + ATP [cytosol] + H2O [cytosol] → ADP [cytosol] + L-alanyl-L-glutamate [cytosol] + H+ [cytosol] + phosphate [cytosol]

187. L-alanylglycine diffusion extracellular to periplasm
   L-alanylglycine [extracellular space] ⇌ L-alanylglycine [periplasm]

188. L-alanylglycine transport via ABC system, periplasmatic
   L-alanylglycine [periplasm] + ATP [cytosol] + H2O [cytosol] → ADP [cytosol] + L-alanylglycine [cytosol] + H+ [cytosol] + phosphate [cytosol]

189. L-alanyl-L-histidine diffusion extracellular to periplasm
   L-alanyl-L-histidine [extracellular space] ⇌ L-alanyl-L-histidine [periplasm]

190. L-alanyl-L-histidine transport via ABC system, periplasmatic
   L-alanyl-L-histidine [periplasm] + ATP [cytosol] + H2O [cytosol] → ADP [cytosol] + L-alanyl-L-histidine [cytosol] + H+ [cytosol] + phosphate [cytosol]

191. L-alanyl-L-leucine diffusion extracellular to periplasm
   L-alanyl-L-leucine [extracellular space] ⇌ L-alanyl-L-leucine [periplasm]

192. L-alanyl-L-leucine transport via ABC system, periplasmatic
   L-alanyl-L-leucine [periplasm] + ATP [cytosol] + H2O [cytosol] → ADP [cytosol] + L-alanyl-L-leucine [cytosol] + H+ [cytosol] + phosphate [cytosol]

193. L-alanyl-L-threonine diffusion extracellular to periplasm
   L-alanyl-L-threonine [extracellular space] ⇌ L-alanyl-L-threonine [periplasm]

194. L-alanyl-L-threonine transport via ABC system, periplasmatic
   L-alanyl-L-threonine [periplasm] + ATP [cytosol] + H2O [cytosol] → ADP [cytosol] + L-alanyl-L-threonine [cytosol] + H+ [cytosol] + phosphate [cytosol]

195. D-alanine diffusion extracellular to periplasm
   D-alanine [extracellular space] ⇌ D-alanine [periplasm]

196. D-Alanine Transport via Proton Symport, periplasmatic
   D-alanine [periplasm] + H+ [periplasm] ⇌ D-alanine [cytosol] + H+ [cytosol]

197. L-alanine diffusion extracellular to periplasm
   L-alanine [extracellular space] ⇌ L-alanine [periplasm]

198. Transport of Alanine via Pat4, periplasmatic
   L-alanine [periplasm] ⇌ L-alanine [cytosol]

199. L-alanine transport in via proton symport, periplasmatic
   L-alanine [periplasm] + H+ [periplasm] → L-alanine [cytosol] + H+ [cytosol]

200. Allantoin diffusion extracellular to periplasm
   Allantoin [extracellular space] ⇌ Allantoin [periplasm]

201. Allatoin transport in via proton symport, periplasmatic
   Allantoin [periplasm] + H+ [periplasm] ⇌ Allantoin [cytosol] + H+ [cytosol]

202. 4-Hydroxyalprazolam Glucuronide diffusion extracellular to periplasm
   4-Hydroxyalprazolam Glucuronide [extracellular space] ⇌ 4-Hydroxyalprazolam Glucuronide [periplasm]

203. Glucuronate transport in via proton symport 4-Hydroxyalprazolam Glucuronide, periplasmatic
   4-Hydroxyalprazolam Glucuronide [periplasm] + H+ [periplasm] → 4-Hydroxyalprazolam Glucuronide [cytosol] + H+ [cytosol]

204. beta-glucuronidase reaction product export 4-Hydroxyalprazolam, periplasmatic
   4-Hydroxyalprazolam [cytosol] → 4-Hydroxyalprazolam [periplasm]

205. 4-Hydroxyalprazolam diffusion extracellular to periplasm
   4-Hydroxyalprazolam [extracellular space] ⇌ 4-Hydroxyalprazolam [periplasm]

206. Alpha-Hydroxyalprazolam Glucuronide diffusion extracellular to periplasm
   Alpha-Hydroxyalprazolam Glucuronide [extracellular space] ⇌ Alpha-Hydroxyalprazolam Glucuronide [periplasm]

207. Glucuronate transport in via proton symport Alpha-Hydroxyalprazolam Glucuronide, periplasmatic
   Alpha-Hydroxyalprazolam Glucuronide [periplasm] + H+ [periplasm] → Alpha-Hydroxyalprazolam Glucuronide [cytosol] + H+ [cytosol]

208. beta-glucuronidase reaction product export Alpha-Hydroxyalprazolam, periplasmatic
   Alpha-Hydroxyalprazolam [cytosol] → Alpha-Hydroxyalprazolam [periplasm]

209. Alpha-Hydroxyalprazolam diffusion extracellular to periplasm
   Alpha-Hydroxyalprazolam [extracellular space] ⇌ Alpha-Hydroxyalprazolam [periplasm]

210. Desmethylalfentanil Glucuronide (AM14 Glucuronide) diffusion extracellular to periplasm
   Desmethylalfentanil Glucuronide (AM14 Glucuronide) [extracellular space] ⇌ Desmethylalfentanil Glucuronide (AM14 Glucuronide) [periplasm]

211. Glucuronate transport in via proton symport Desmethylalfentanil Glucuronide (AM14 Glucuronide), periplasmatic
   Desmethylalfentanil Glucuronide (AM14 Glucuronide) [periplasm] + H+ [periplasm] → Desmethylalfentanil Glucuronide (AM14 Glucuronide) [cytosol] + H+ [cytosol]

212. beta-glucuronidase reaction product export Desmethylalfentanil (AM14), periplasmatic
   Desmethylalfentanil (AM14) [cytosol] → Desmethylalfentanil (AM14) [periplasm]

213. Desmethylalfentanil (AM14) diffusion extracellular to periplasm
   Desmethylalfentanil (AM14) [extracellular space] ⇌ Desmethylalfentanil (AM14) [periplasm]

214. beta-glucuronidase reaction product export AM1c (cyclosporine), periplasmatic
   AM1c (cyclosporine) [cytosol] → AM1c (cyclosporine) [periplasm]

215. AM1c (cyclosporine) diffusion extracellular to periplasm
   AM1c (cyclosporine) [extracellular space] ⇌ AM1c (cyclosporine) [periplasm]

Subsystem: Transport, periplasmatic